One subsystem of Roseobacter-litoralis-strain-B14-M9 (27410/27410-2020-group-project-group11_-roseobacter), a genome-scale metabolic model of Roseobacter litoralis: 3 reactions and 3 genes.
The model file names no subsystems; reactions are grouped by the subsystem or pathway that their identifiers have in BiGG, VMH, KEGG or MetaCyc, so a group may be only a fragment of its pathway.

- AMP + Inorganic triphosphate <-> ADP + Diphosphate in the cytosol. Adenylate kinase (Inorganic triphosphate) (EC 2.7.4.3), encoded by WP_187431563.1.
- ATP + Ammonium + UTP -> ADP + CTP + 2 H+ + Phosphate in the cytosol. CTP synthase  NH3 (EC 6.3.4.2), encoded by WP_187430241.1.
- H+ + H2O + 5-Methylcytosine <-> Ammonium + Thymine in the cytosol. 5-Methylcytosine aminohydrolase (EC 3.5.4.1), encoded by WP_187431540.1.

Subsystem: Nucleotide Metabolism